glutathione-mediated detoxification I in an organism or community that the file does not name
Subsystem of filtered-Reactions.tbl (DriesClose/Validation-PaRMMoSaHN), a genome-scale metabolic model of an organism or community that the file does not name. It holds 7 reactions and 3 genes.

- H2O + L-Cysteine -> H+ + Pyruvate + NH3 + H2S in the cytosol. L-Cysteine hydrogen-sulfide-lyase (deaminating; pyruvate-forming) (EC 4.4.1.1, 4.2.1.15), encoded by KDHFCO_00490 or KDHFCO_09215 or KDHFCO_11355.
- H2O + L-Cystine <-> Pyruvate + NH3 + Thiocysteine in the cytosol. L-Cystine L-Cysteine-lyase (deaminating) (EC 4.4.1.1, 4.2.1.15), encoded by KDHFCO_00490 or KDHFCO_09215 or KDHFCO_11355.
- H2O + Cystathionine -> Pyruvate + NH3 + Homocysteine in the cytosol. Cystathionine L-homocysteine-lyase (deaminating) (EC 4.4.1.13, 4.4.1.6, 4.4.1.8), encoded by KDHFCO_00490 or KDHFCO_09215.
- H2O + Selenocystathionine -> Pyruvate + NH3 + Selenohomocysteine in the cytosol. Selenocystathionine L-homocysteine-lyase (deaminating) (EC 4.4.1.13, 4.4.1.6, 4.4.1.8), encoded by KDHFCO_00490 or KDHFCO_09215.
- H2O + H+ + S-Alkyl-L-cysteine -> Pyruvate + NH3 + Alkyl thiol in the cytosol. S-Alkyl-L-cysteine alkylthiol-lyase (deaminating) (EC 4.4.1.13, 4.4.1.6, 4.4.1.8), encoded by KDHFCO_00490 or KDHFCO_09215.
- H2O + H+ + S-Aryl-L-cysteine -> Pyruvate + NH3 + RSH in the cytosol. RS-CH2-CH(NH3+)COO- thiol-lyase (deaminating) (EC 4.4.1.13, 4.4.1.6, 4.4.1.8), encoded by KDHFCO_00490 or KDHFCO_09215.
- H2O + (2R)-2-azaniumyl-4-{[(2R)-2-azaniumyl-2-carboxylatoethyl]sulfanyl}butanoate -> Pyruvate + NH3 + Homocysteine in the cytosol. L-cystathionine L-homocysteine-lyase (deaminating; pyruvate-forming) (EC 4.4.1.13, 4.4.1.6, 4.4.1.8), encoded by KDHFCO_00490 or KDHFCO_09215.